Cardiolipin Biosynthesis CL(18:1(9Z)/20:2(11Z,14Z)/22:5(4Z,7Z,10Z,13Z,16Z)/18:0) (PW298364)

Organism: Mus musculus
Category: Metabolic
Propagated by homology from PW216991

Reactions among these elements
1. Dihydroxyacetone phosphate + NADH => Glycerol 3-phosphate + NAD; enzyme: Glycerol-3-phosphate dehydrogenase [NAD(+)], cytoplasmic (Gpd1)
2. Oleoyl-CoA + Glycerol 3-phosphate => Coenzyme A + LysoPA(18:1(9Z)/0:0); enzyme: Glycerol-3-phosphate acyltransferase (Gpam), glycerol-3-phosphate acyltransferase
3. LysoPA(18:1(9Z)/0:0) + Eicosadienoyl-CoA => Coenzyme A + PA(18:1(9Z)/20:2(11Z,14Z)); enzyme: 1-Acyl-sn-glycerol-3-phosphate acyltransferase epsilon

Proteins
Glycerol-3-phosphate dehydrogenase [NAD(+)], cytoplasmic (Gpd1, P13707); Glycerol-3-phosphate dehydrogenase [NAD(+)], cytoplasmic (Gpd1, Q5DTS5); 1-Acyl-sn-glycerol-3-phosphate acyltransferase epsilon (Agpat5, Q9D1E8); 1-acyl-sn-glycerol-3-phosphate acyltransferase epsilon (Agpat5, Q8CGN6); Phosphatidate cytidylyltransferase 2 (Cds2, Q99L43); Phosphatidate cytidylyltransferase 2 (Cds2, Q6NSU1); CDP-diacylglycerol--glycerol-3-phosphate 3-phosphatidyltransferase, mitochondrial (Pgs1, Q8BHF7); CDP-diacylglycerol--glycerol-3-phosphate 3-phosphatidyltransferase, mitochondrial (Pgs1, Q8R4R7); Phosphatidylglycerophosphatase and protein-tyrosine phosphatase 1 (Ptpmt1, Q66GT5); Phosphatidylglycerophosphatase and protein-tyrosine phosphatase 1 (Ptpmt1, Q9D622); Glycerol-3-phosphate acyltransferase; Cardiolipin synthase

Genes in the diagram
Gpam, Crls1

Metabolites
CDP-DG(22:5(4Z,7Z,10Z,13Z,16Z)/18:0); Coenzyme A; Cytidine monophosphate; Cytidine triphosphate; Dihydroxyacetone phosphate; Eicosadienoyl-CoA; Glycerol 3-phosphate; Hydrogen Ion; LysoPA(18:1(9Z)/0:0); NAD; NADH; Oleoyl-CoA; PA(18:1(9Z)/20:2(11Z,14Z)); PG(16:0/16:0); Phosphate; Pyrophosphate; Water

Description
Cardiolipin (CL) is an important component of the inner mitochondrial membrane where it constitutes about 20% of the total lipid composition. It is essential for the optimal function of numerous enzymes that are involved in mitochondrial energy metabolism (Wikipedia). Cardiolipin biosynthesis occurs mainly in the mitochondria, but there also exists an alternative synthesis route for CDP-diacylglycerol that takes place in the endoplasmic reticulum. This second route may supplement this pathway. All membrane-localized enzymes are coloured dark green in the image. First, dihydroxyacetone phosphate (or glycerone phosphate) from glycolysis is used by the cytosolic enzyme glycerol-3-phosphate dehydrogenase [NAD(+)] to synthesize sn-glycerol 3-phosphate. Second, the mitochondrial outer membrane enzyme glycerol-3-phosphate acyltransferase esterifies an acyl-group to the sn-1 position of sn-glycerol 3-phosphate to form 1-acyl-sn-glycerol 3-phosphate (lysophosphatidic acid or LPA). Third, the enzyme 1-acyl-sn-glycerol-3-phosphate acyltransferase converts LPA into phosphatidic acid (PA or 1,2-diacyl-sn-glycerol 3-phosphate) by esterifying an acyl-group to the sn-2 position of the glycerol backbone. PA is then transferred to the inner mitochondrial membrane to continue cardiolipin synthesis. Fourth, magnesium-dependent phosphatidate cytidylyltransferase catalyzes the conversion of PA into CDP-diacylglycerol. Fifth, CDP-diacylglycerol--glycerol-3-phosphate 3-phosphatidyltransferase synthesizes phosphatidylglycerophosphate (PGP). Sixth, phosphatidylglycerophosphatase and protein-tyrosine phosphatase dephosphorylates PGP to form phosphatidylglycerol (PG). Last, cardiolipin synthase catalyzes the synthesis of cardiolipin by transferring a phosphatidyl group from a second CDP-diacylglycerol to PG. It requires a divalent metal cation cofactor.